# Metabolic pathways - Agrococcus sp. SGAir0287 (part 5 of 6)
KEGG pathway agg01100
Organism: Agrococcus sp. SGAir0287 (Prokaryotes > Bacteria > Actinomycetota > Agrococcus)
Derived from the reference map by orthology, which does not show that the pathway is active here.

Further reactions:
Itaconate <=> Itaconyl-CoA. ATP + Itaconate + CoA <=> ADP + Orthophosphate + Itaconyl-CoA (R02404, EC 6.2.1.5). Catalysed by succinyl-CoA synthetase alpha subunit: C1N71_11555; succinyl-CoA synthetase beta subunit: C1N71_11560.
D-Fructose 6-phosphate <=> D-Fructose 1,6-bisphosphate. Diphosphate + D-Fructose 6-phosphate <=> Orthophosphate + D-Fructose 1,6-bisphosphate (R00764, EC 2.7.1.90). Catalysed by ATP-dependent phosphofructokinase / diphosphate-dependent phosphofructokinase: C1N71_05310.
D-Ribulose 5-phosphate <=> D-Ribulose. ATP + D-Ribulose <=> ADP + D-Ribulose 5-phosphate (R01526, EC 2.7.1.47). Catalysed by D-ribulokinase: C1N71_01900.
GTP <=> Guanosine 3'-diphosphate 5'-triphosphate. ATP + GTP <=> AMP + Guanosine 3'-diphosphate 5'-triphosphate (R00429, EC 2.7.6.5). Catalysed by GTP diphosphokinase / guanosine-3',5'-bis(diphosphate) 3'-diphosphatase: C1N71_07725; GTP pyrophosphokinase: C1N71_09130.
Guanosine 3'-diphosphate 5'-triphosphate <=> Guanosine 3',5'-bis(diphosphate). Guanosine 3'-diphosphate 5'-triphosphate + H2O <=> Guanosine 3',5'-bis(diphosphate) + Orthophosphate (R03409, EC 3.6.1.11, 3.6.1.40). Catalysed by exopolyphosphatase / guanosine-5'-triphosphate,3'-diphosphate pyrophosphatase: C1N71_07310.
Guanosine 3',5'-bis(diphosphate) <=> GDP. Guanosine 3',5'-bis(diphosphate) + H2O <=> GDP + Diphosphate (R00336, EC 3.1.7.2). Catalysed by GTP diphosphokinase / guanosine-3',5'-bis(diphosphate) 3'-diphosphatase: C1N71_07725.
GDP <=> GTP. GTP + Pyruvate <=> GDP + Phosphoenolpyruvate (R00430, EC 2.7.1.40). Catalysed by pyruvate kinase: pyk.
Guanine <=> GMP. GMP + Diphosphate <=> Guanine + 5-Phospho-alpha-D-ribose 1-diphosphate (R01229, EC 2.4.2.8). Catalysed by hypoxanthine phosphoribosyltransferase: hpt (C1N71_12500).
Xanthine <=> Xanthosine 5'-phosphate. Xanthosine 5'-phosphate + Diphosphate <=> Xanthine + 5-Phospho-alpha-D-ribose 1-diphosphate (R02142, EC 2.4.2.8). Catalysed by hypoxanthine phosphoribosyltransferase: hpt.
Xanthosine 5'-phosphate <=> Xanthosine. Xanthosine 5'-phosphate + H2O <=> Xanthosine + Orthophosphate (R02719, EC 3.1.3.5). Catalysed by 5'-nucleotidase: C1N71_01470; 5'-nucleotidase: C1N71_01695.
Xanthosine <=> Xanthine. Xanthosine + Orthophosphate <=> Xanthine + alpha-D-Ribose 1-phosphate (R02297, EC 2.4.2.1). Catalysed by purine-nucleoside phosphorylase: C1N71_03530.
dGTP <=> dGMP. dGTP + H2O <=> dGMP + Diphosphate (R01855, EC 3.6.1.-). Catalysed by XTP/dITP diphosphohydrolase: rdgB (C1N71_05135).
dGTP <=> Deoxyguanosine. dGTP + H2O <=> Deoxyguanosine + Triphosphate (R01856, EC 3.1.5.1). Catalysed by dGTPase: C1N71_08350.
Deoxyguanosine <=> dGMP. dGMP + H2O <=> Deoxyguanosine + Orthophosphate (R01968, EC 3.1.3.5). Catalysed by 5'-nucleotidase: C1N71_01470; 5'-nucleotidase: C1N71_01695.
Deoxyguanosine <=> Guanine. Deoxyguanosine + Orthophosphate <=> Guanine + 2-Deoxy-D-ribose 1-phosphate (R01969, EC 2.4.2.1). Catalysed by purine-nucleoside phosphorylase: C1N71_03530.
Dihydrofolate <=> Folate. Dihydrofolate + NAD+ <=> Folate + NADH + H+ (R02235, EC 1.5.1.3). Catalysed by dihydrofolate reductase: C1N71_09505.
Folate <=> Tetrahydrofolate. Tetrahydrofolate + 2 NAD+ <=> Folate + 2 NADH + 2 H+ (R00937, EC 1.5.1.3). Catalysed by dihydrofolate reductase: C1N71_09505.
Tetrahydrofolate <=> 10-Formyltetrahydrofolate. 10-Formyltetrahydrofolate + H2O <=> Formate + Tetrahydrofolate (R00944, EC 3.5.1.10). Catalysed by formyltetrahydrofolate deformylase: purU (C1N71_11360).
Folinic acid <=> 5,10-Methenyltetrahydrofolate. ATP + Folinic acid + H+ <=> ADP + Orthophosphate + 5,10-Methenyltetrahydrofolate (R02301, EC 6.3.3.2). Catalysed by 5-formyltetrahydrofolate cyclo-ligase: C1N71_10905.
Tetrahydrofolate <=> 10-Formyltetrahydrofolate. L-Methionyl-tRNA + 10-Formyltetrahydrofolate <=> Tetrahydrofolate + N-Formylmethionyl-tRNA (R03940, EC 2.1.2.9). Catalysed by methionyl-tRNA formyltransferase: C1N71_07580.
Tetrahydrofolate <=> 5,10-Methenyltetrahydrofolate. 5'-Phosphoribosylglycinamide + 5,10-Methenyltetrahydrofolate + H2O <=> 5'-Phosphoribosyl-N-formylglycinamide + Tetrahydrofolate (R04326, EC 2.1.2.2). Catalysed by phosphoribosylglycinamide formyltransferase 1: C1N71_11530.
Folate <=> Tetrahydrofolate. Tetrahydrofolate + 2 NADP+ <=> Folate + 2 NADPH + 2 H+ (R00940, EC 1.5.1.3). Catalysed by dihydrofolate reductase: C1N71_09505.
Dihydrofolate <=> Folate. Dihydrofolate + NADP+ <=> Folate + NADPH + H+ (R02236, EC 1.5.1.3). Catalysed by dihydrofolate reductase: C1N71_09505.
L-Methionine <=> Methanethiol. O-Acetyl-L-homoserine + Methanethiol <=> L-Methionine + Acetate (R00651, EC 2.5.1.49). Catalysed by O-acetylhomoserine (thiol)-lyase: C1N71_05415, C1N71_13495.
Thiosulfate <=> Sulfite. Thiosulfate + Cyanide ion <=> Sulfite + Thiocyanate (R01931, EC 2.8.1.1). Catalysed by thiosulfate/3-mercaptopyruvate sulfurtransferase: C1N71_07840, C1N71_14515.
Adenylyl sulfate <=> P1,P4-Bis(5'-adenosyl)tetraphosphate. Adenylyl sulfate + ATP <=> Sulfate + P1,P4-Bis(5'-adenosyl)tetraphosphate (R01618, EC 2.7.7.53). Catalysed by ATP adenylyltransferase: C1N71_07775.
Adenosine <=> Adenine. Adenosine + Orthophosphate <=> Adenine + alpha-D-Ribose 1-phosphate (R01561, EC 2.4.2.1). Catalysed by purine-nucleoside phosphorylase: C1N71_03530.
AMP <=> Adenine. AMP + Diphosphate <=> Adenine + 5-Phospho-alpha-D-ribose 1-diphosphate (R00190, EC 2.4.2.7). Catalysed by adenine phosphoribosyltransferase: C1N71_01750.
P1,P4-Bis(5'-adenosyl)tetraphosphate <=> ADP. ADP + ATP <=> Orthophosphate + P1,P4-Bis(5'-adenosyl)tetraphosphate (R00126, EC 2.7.7.53). Catalysed by ATP adenylyltransferase: C1N71_07775.
3',5'-Cyclic AMP <=> AMP. 3',5'-Cyclic AMP + H2O <=> AMP (R00191, EC 3.1.4.53). Catalysed by 3',5'-cyclic-AMP phosphodiesterase: C1N71_05635, C1N71_09920.
dATP <=> dADP. dATP + Pyruvate <=> dADP + Phosphoenolpyruvate (R01138, EC 2.7.1.40). Catalysed by pyruvate kinase: pyk.
dADP <=> dAMP. ATP + dAMP <=> ADP + dADP (R01547, EC 2.7.4.3). Catalysed by adenylate kinase: C1N71_11930.
dAMP <=> Deoxyadenosine. dAMP + H2O <=> Deoxyadenosine + Orthophosphate (R02088, EC 3.1.3.5). Catalysed by 5'-nucleotidase: C1N71_01470; 5'-nucleotidase: C1N71_01695.
Deoxyadenosine <=> Deoxyinosine. Deoxyadenosine + H2O <=> Deoxyinosine + Ammonia (R02556, EC 3.5.4.4). Catalysed by adenosine deaminase: C1N71_03510.
Deoxyadenosine <=> Adenine. Deoxyadenosine + Orthophosphate <=> Adenine + 2-Deoxy-D-ribose 1-phosphate (R02557, EC 2.4.2.1). Catalysed by purine-nucleoside phosphorylase: C1N71_03530.
Methanesulfonic acid <=> Sulfite. Methanesulfonic acid + Reduced FMN + Oxygen <=> FMN + Sulfite + H2O + Formaldehyde (R10206, EC 1.14.14.34, 1.14.14.5). Catalysed by FMN reductase: msuE (C1N71_04790), C1N71_12765.
1-(5'-Phosphoribosyl)-5-amino-4-imidazolecarboxamide <=> 5-Amino-4-imidazolecarboxyamide. 1-(5'-Phosphoribosyl)-5-amino-4-imidazolecarboxamide + Diphosphate <=> 5-Amino-4-imidazolecarboxyamide + 5-Phospho-alpha-D-ribose 1-diphosphate (R04378, EC 2.4.2.7). Catalysed by adenine phosphoribosyltransferase: C1N71_01750.
Inosine <=> Hypoxanthine. Inosine + H2O <=> Hypoxanthine + D-Ribose (R01770, EC 3.2.2.2). Catalysed by inosine/uridine nucleosidase: rihB (C1N71_03505).
Hypoxanthine <=> Deoxyinosine. Deoxyinosine + Orthophosphate <=> Hypoxanthine + 2-Deoxy-D-ribose 1-phosphate (R02748, EC 2.4.2.1). Catalysed by purine-nucleoside phosphorylase: C1N71_03530.
IMP <=> Hypoxanthine. IMP + Diphosphate <=> Hypoxanthine + 5-Phospho-alpha-D-ribose 1-diphosphate (R01132, EC 2.4.2.8). Catalysed by hypoxanthine phosphoribosyltransferase: hpt.
IMP <=> GMP. IMP + Ammonia + NADP+ <=> GMP + NADPH + H+ (R01134, EC 1.7.1.7). Catalysed by GMP reductase: C1N71_05390.
Dimethylallyl diphosphate <=> tRNA containing 6-isopentenyladenosine. Dimethylallyl diphosphate + tRNA adenine <=> Diphosphate + tRNA containing 6-isopentenyladenosine (R01122, EC 2.5.1.75). Catalysed by tRNA dimethylallyltransferase: C1N71_09425.
3-Methyl-2-oxobutanoic acid <=> L-Valine. L-Valine + Pyruvate <=> 3-Methyl-2-oxobutanoic acid + L-Alanine (R01215, EC 2.6.1.66). Catalysed by alanine-synthesizing transaminase: C1N71_04170.
3-Methyl-2-oxobutanoic acid <=> L-Valine. L-Valine + H2O + NAD+ <=> 3-Methyl-2-oxobutanoic acid + Ammonia + NADH + H+ (R01434, EC 1.4.1.9). Catalysed by leucine dehydrogenase: C1N71_04655.
3-Methyl-2-oxobutanoic acid <=> [Dihydrolipoyllysine-residue (2-methylpropanoyl)transferase] S-(2-methylpropanoyl)dihydrolipoyllysine. 3-Methyl-2-oxobutanoic acid + Enzyme N6-(lipoyl)lysine <=> [Dihydrolipoyllysine-residue (2-methylpropanoyl)transferase] S-(2-methylpropanoyl)dihydrolipoyllysine + CO2 (R01701, EC 1.2.4.4). Catalysed by 2-oxoisovalerate dehydrogenase E1 component subunit alpha: C1N71_06365, C1N71_14405; 2-oxoisovalerate dehydrogenase E1 component subunit beta: C1N71_06370, C1N71_14400.
2-Oxobutanoate <=> 2-(alpha-Hydroxypropyl)thiamine diphosphate. 2-Oxobutanoate + Thiamin diphosphate <=> 2-(alpha-Hydroxypropyl)thiamine diphosphate + CO2 (R10996, EC 1.2.4.4). Catalysed by 2-oxoisovalerate dehydrogenase E1 component subunit alpha: C1N71_06365, C1N71_14405; 2-oxoisovalerate dehydrogenase E1 component subunit beta: C1N71_06370, C1N71_14400.
2-(alpha-Hydroxypropyl)thiamine diphosphate <=> Enzyme N6-(S-propyldihydrolipoyl)lysine. 2-(alpha-Hydroxypropyl)thiamine diphosphate + Enzyme N6-(lipoyl)lysine <=> Enzyme N6-(S-propyldihydrolipoyl)lysine + Thiamin diphosphate (R10997, EC 1.2.4.4). Catalysed by 2-oxoisovalerate dehydrogenase E1 component subunit alpha: C1N71_06365, C1N71_14405; 2-oxoisovalerate dehydrogenase E1 component subunit beta: C1N71_06370, C1N71_14400.
(S)-3-Methyl-2-oxopentanoic acid <=> L-Isoleucine. L-Isoleucine + NAD+ + H2O <=> (S)-3-Methyl-2-oxopentanoic acid + Ammonia + NADH + H+ (R02196, EC 1.4.1.9). Catalysed by leucine dehydrogenase: C1N71_04655.
(S)-3-Methyl-2-oxopentanoic acid <=> [Dihydrolipoyllysine-residue (2-methylpropanoyl)transferase] S-(2-methylbutanoyl)dihydrolipoyllysine. (S)-3-Methyl-2-oxopentanoic acid + Enzyme N6-(lipoyl)lysine <=> [Dihydrolipoyllysine-residue (2-methylpropanoyl)transferase] S-(2-methylbutanoyl)dihydrolipoyllysine + CO2 (R04225, EC 1.2.4.4). Catalysed by 2-oxoisovalerate dehydrogenase E1 component subunit alpha: C1N71_06365, C1N71_14405; 2-oxoisovalerate dehydrogenase E1 component subunit beta: C1N71_06370, C1N71_14400.
(S)-2-Methylbutanoyl-CoA <=> [Dihydrolipoyllysine-residue (2-methylpropanoyl)transferase] S-(2-methylbutanoyl)dihydrolipoyllysine. (S)-2-Methylbutanoyl-CoA + Enzyme N6-(dihydrolipoyl)lysine <=> CoA + [Dihydrolipoyllysine-residue (2-methylpropanoyl)transferase] S-(2-methylbutanoyl)dihydrolipoyllysine (R03174, EC 2.3.1.168). Catalysed by 2-oxoisovalerate dehydrogenase E2 component (dihydrolipoyl transacylase): C1N71_06375, C1N71_14395.
D-Fructose <=> D-Fructose 6-phosphate. ATP + D-Fructose <=> ADP + D-Fructose 6-phosphate (R00760, EC 2.7.1.4). Catalysed by fructokinase: C1N71_04175.
D-Fructose 1-phosphate <=> Glycerone phosphate. D-Fructose 1-phosphate <=> Glycerone phosphate + D-Glyceraldehyde (R02568, EC 4.1.2.13). Catalysed by fructose-bisphosphate aldolase, class II: C1N71_10445.
D-Fructose 1-phosphate <=> D-Fructose 1,6-bisphosphate. ATP + D-Fructose 1-phosphate <=> ADP + D-Fructose 1,6-bisphosphate (R13203, EC 2.7.1.56). Catalysed by 1-phosphofructokinase: C1N71_03355, C1N71_08095.
D-Fructose <=> D-Fructose 1-phosphate. Protein N(pi)-phospho-L-histidine + D-Fructose <=> Protein histidine + D-Fructose 1-phosphate (R03232, EC 2.7.1.202). Catalysed by fructose PTS system EIIBC or EIIC component: C1N71_08100.
alpha-D-Glucose <=> beta-D-Glucose (R01602, EC 5.1.3.3). Catalysed by aldose 1-epimerase: C1N71_11295.
beta-D-Glucose <=> beta-D-Glucose 6-phosphate. ATP + beta-D-Glucose <=> ADP + beta-D-Glucose 6-phosphate (R01600, EC 2.7.1.2). Catalysed by glucokinase: C1N71_01440, C1N71_11450.
beta-D-Glucose <=> beta-D-Glucose 6-phosphate. Polyphosphate + beta-D-Glucose <=> Polyphosphate + beta-D-Glucose 6-phosphate (R02187, EC 2.7.1.63). Catalysed by polyphosphate glucokinase: C1N71_08080.
CTP <=> CMP. CTP + H2O <=> CMP + Diphosphate (R00515, EC 3.6.1.-). Catalysed by nucleoside triphosphate pyrophosphatase: C1N71_03600.
CMP <=> Cytidine. CMP + H2O <=> Cytidine + Orthophosphate (R00511, EC 3.1.3.5). Catalysed by 5'-nucleotidase: C1N71_01470; 5'-nucleotidase: C1N71_01695.
Cytidine <=> Uridine. Cytidine + H2O <=> Uridine + Ammonia (R01878, EC 3.5.4.5). Catalysed by cytidine deaminase: C1N71_03490.
Uridine <=> Uracil. Uridine + H2O <=> Uracil + D-Ribose (R01080, EC 3.2.2.3). Catalysed by inosine/uridine nucleosidase: rihB.
Uracil <=> Pseudouridine 5'-phosphate. Uracil + D-Ribose 5-phosphate <=> Pseudouridine 5'-phosphate + H2O (R01055, EC 4.2.1.70). Catalysed by pseudouridylate synthase: C1N71_02485.
CDP <=> CMP. ATP + CMP <=> ADP + CDP (R00512, EC 2.7.4.25). Catalysed by CMP/dCMP kinase: cmk (C1N71_09145).
dCTP <=> dUTP. dCTP + H2O <=> dUTP + Ammonia (R02325, EC 3.5.4.13). Catalysed by dCTP deaminase: C1N71_13780.
dUDP <=> dUMP. ATP + dUMP <=> ADP + dUDP (R02098, EC 2.7.4.9). Catalysed by dTMP kinase: C1N71_03250.
L-Serine <=> Dehydroalanine. L-Serine <=> Dehydroalanine + H2O (R00590, EC 4.3.1.17). Catalysed by L-serine dehydratase: C1N71_01995.
L-Serine <=> L-Cysteine. L-Serine + Hydrogen sulfide <=> L-Cysteine + H2O (R00891, EC 4.2.1.22). Catalysed by cystathionine beta-synthase: C1N71_03000.
L-Serine <=> 5,10-Methylenetetrahydromethanopterin. L-Serine + 5,6,7,8-Tetrahydromethanopterin <=> 5,10-Methylenetetrahydromethanopterin + Glycine + H2O (R09099, EC 2.1.2.1). Catalysed by glycine hydroxymethyltransferase: C1N71_11315.
D-Glycerate <=> 2-Hydroxy-3-oxopropanoate. D-Glycerate + NAD+ <=> 2-Hydroxy-3-oxopropanoate + NADH + H+ (R01745, EC 1.1.1.60). Catalysed by 2-hydroxy-3-oxopropionate reductase: C1N71_03910, C1N71_13440.
D-Glycerate <=> 2-Hydroxy-3-oxopropanoate. D-Glycerate + NADP+ <=> 2-Hydroxy-3-oxopropanoate + NADPH + H+ (R01747, EC 1.1.1.60). Catalysed by 2-hydroxy-3-oxopropionate reductase: C1N71_03910, C1N71_13440.
Chitobiose <=> N-Acetyl-D-glucosamine. Chitobiose + H2O <=> 2 N-Acetyl-D-glucosamine (R00022, EC 3.2.1.52). Catalysed by beta-N-acetylhexosaminidase: C1N71_11455.
Uroporphyrinogen I <=> Coproporphyrinogen I. Uroporphyrinogen I <=> Coproporphyrinogen I + 4 CO2 (R04972, EC 4.1.1.37). Catalysed by uroporphyrinogen decarboxylase: C1N71_00525.
Heme <=> Heme O. Heme + H2O + trans,trans-Farnesyl diphosphate <=> Heme O + Diphosphate (R07411, EC 2.5.1.141). Catalysed by heme o synthase: C1N71_07315.
Heme O <=> Heme A. Heme O + H2O + 2 Acceptor <=> Heme A + 2 Reduced acceptor (R07412, EC 1.17.99.9). Catalysed by heme a synthase: C1N71_07305.
Hydroxyproline <=> L-1-Pyrroline-3-hydroxy-5-carboxylate. Hydroxyproline + NAD+ <=> L-1-Pyrroline-3-hydroxy-5-carboxylate + NADH + H+ (R03291, EC 1.5.1.2). Catalysed by pyrroline-5-carboxylate reductase: proC.
Hydroxyproline <=> L-1-Pyrroline-3-hydroxy-5-carboxylate. Hydroxyproline + NADP+ <=> L-1-Pyrroline-3-hydroxy-5-carboxylate + NADPH + H+ (R03293, EC 1.5.1.2). Catalysed by pyrroline-5-carboxylate reductase: proC.
alpha-D-Ribose 1-phosphate <=> D-Ribose 5-phosphate (R01057, EC 5.4.2.2). Catalysed by phosphoglucomutase: C1N71_02155.
UMP <=> UTP. UTP + H2O <=> UMP + Diphosphate (R00662, EC 3.6.1.-). Catalysed by nucleoside triphosphate pyrophosphatase: C1N71_03600.
UMP <=> Uridine. UMP + H2O <=> Uridine + Orthophosphate (R00963, EC 3.1.3.5). Catalysed by 5'-nucleotidase: C1N71_01470; 5'-nucleotidase: C1N71_01695.
UMP <=> Uracil. UMP + Diphosphate <=> Uracil + 5-Phospho-alpha-D-ribose 1-diphosphate (R00966, EC 2.4.2.9). Catalysed by uracil phosphoribosyltransferase: C1N71_02565; pyrimidine operon attenuation protein / uracil phosphoribosyltransferase: C1N71_07640.
Thiamin diphosphate <=> Thiamin monophosphate. Thiamin diphosphate + H2O <=> Thiamin monophosphate + Orthophosphate (R00615, EC 3.6.1.-). Catalysed by ribosome biogenesis GTPase / thiamine phosphate phosphatase: rsgA.
Thiamin diphosphate <=> Thiamin triphosphate. Thiamin diphosphate + ADP <=> Thiamin triphosphate + AMP (R11319, EC 2.7.4.3). Catalysed by adenylate kinase: C1N71_11930.
1-Phosphatidyl-D-myo-inositol <=> Inositol 1-phosphate. 1-Phosphatidyl-D-myo-inositol + H2O <=> Inositol 1-phosphate + 1,2-Diacyl-sn-glycerol (R03332, EC 3.1.4.3). Catalysed by phospholipase C: C1N71_08290.
Inositol 1-phosphate <=> myo-Inositol. Inositol 1-phosphate + H2O <=> myo-Inositol + Orthophosphate (R01185, EC 3.1.3.25). Catalysed by myo-inositol-1(or 4)-monophosphatase: C1N71_13580.
Menaquinone <=> Menaquinol. Menaquinone + H+ + NADH <=> Menaquinol + NAD+ (R02964, EC 1.6.5.2). Catalysed by NAD(P)H dehydrogenase (quinone): C1N71_13575; NAD(P)H dehydrogenase (quinone): C1N71_04615.
2-Polyprenyl-6-methoxy-1,4-benzoquinone <=> 2-Polyprenyl-3-methyl-6-methoxy-1,4-benzoquinone. 2-Polyprenyl-6-methoxy-1,4-benzoquinone + S-Adenosyl-L-methionine <=> 2-Polyprenyl-3-methyl-6-methoxy-1,4-benzoquinone + S-Adenosyl-L-homocysteine (R08774). Catalysed by demethylmenaquinone methyltransferase / 2-methoxy-6-polyprenyl-1,4-benzoquinol methylase: C1N71_02760.
Links Ubiquinol and Ubiquinone. 2 Ubiquinol + Oxygen + 4 H+ <=> 2 Ubiquinone + 2 H2O + 4 H+ (R11325, EC 7.1.1.7). Catalysed by cytochrome bd ubiquinol oxidase subunit I: C1N71_08555; cytochrome bd ubiquinol oxidase subunit II: cydB (C1N71_08550).
meso-2,6-Diaminoheptanedioate <=> UDP-N-acetylmuramoyl-L-alanyl-gamma-D-glutamyl-meso-2,6-diaminopimelate. ATP + UDP-N-acetylmuramoyl-L-alanyl-D-glutamate + meso-2,6-Diaminoheptanedioate <=> ADP + Orthophosphate + UDP-N-acetylmuramoyl-L-alanyl-gamma-D-glutamyl-meso-2,6-diaminopimelate (R02788, EC 6.3.2.13). Catalysed by UDP-N-acetylmuramoyl-L-alanyl-D-glutamate--2,6-diaminopimelate ligase: C1N71_08770.
UDP-N-acetylmuramoyl-L-alanyl-gamma-D-glutamyl-meso-2,6-diaminopimelate <=> UDP-N-acetylmuramoyl-L-alanyl-D-glutamyl-6-carboxy-L-lysyl-D-alanyl-D-alanine. ATP + UDP-N-acetylmuramoyl-L-alanyl-gamma-D-glutamyl-meso-2,6-diaminopimelate + D-Alanyl-D-alanine <=> ADP + Orthophosphate + UDP-N-acetylmuramoyl-L-alanyl-D-glutamyl-6-carboxy-L-lysyl-D-alanyl-D-alanine (R04617, EC 6.3.2.10). Catalysed by UDP-N-acetylmuramoyl-tripeptide--D-alanyl-D-alanine ligase: C1N71_08765.
UDP-N-acetylmuramoyl-L-alanyl-D-glutamyl-6-carboxy-L-lysyl-D-alanyl-D-alanine <=> Undecaprenyl-diphospho-N-acetylmuramoyl-L-alanyl-D-glutamyl-meso-2,6-diaminopimeloyl-D-alanyl-D-alanine. UDP-N-acetylmuramoyl-L-alanyl-D-glutamyl-6-carboxy-L-lysyl-D-alanyl-D-alanine + di-trans,poly-cis-Undecaprenyl phosphate <=> UMP + Undecaprenyl-diphospho-N-acetylmuramoyl-L-alanyl-D-glutamyl-meso-2,6-diaminopimeloyl-D-alanyl-D-alanine (R05630, EC 2.7.8.13). Catalysed by phospho-N-acetylmuramoyl-pentapeptide-transferase: C1N71_08760.
Undecaprenyl-diphospho-N-acetylmuramoyl-L-alanyl-D-glutamyl-meso-2,6-diaminopimeloyl-D-alanyl-D-alanine <=> Undecaprenyl-diphospho-N-acetylmuramoyl-(N-acetylglucosamine)-L-alanyl-D-glutamyl-meso-2,6-diaminopimeloyl-D-alanyl-D-alanine. Undecaprenyl-diphospho-N-acetylmuramoyl-L-alanyl-D-glutamyl-meso-2,6-diaminopimeloyl-D-alanyl-D-alanine + UDP-N-acetyl-alpha-D-glucosamine <=> Undecaprenyl-diphospho-N-acetylmuramoyl-(N-acetylglucosamine)-L-alanyl-D-glutamyl-meso-2,6-diaminopimeloyl-D-alanyl-D-alanine + UDP (R05032, EC 2.4.1.227). Catalysed by UDP-N-acetylglucosamine--N-acetylmuramyl-(pentapeptide) pyrophosphoryl-undecaprenol N-acetylglucosamine transferase: C1N71_08745.
Sucrose <=> D-Glucose + D-Fructose. Sucrose + H2O <=> D-Fructose + D-Glucose (R00801, EC 3.2.1.20). Catalysed by alpha-glucosidase: C1N71_02815.
alpha,alpha-Trehalose <=> D-Glucose. alpha,alpha-Trehalose + H2O <=> 2 D-Glucose (R00010, EC 3.2.1.28). Catalysed by alpha,alpha-trehalase: treF (C1N71_14390).
alpha,alpha-Trehalose <=> D-Glucose. alpha,alpha-Trehalose + Orthophosphate <=> D-Glucose + beta-D-Glucose 1-phosphate (R02727, EC 2.4.1.64). Catalysed by alpha,alpha-trehalose phosphorylase: C1N71_00250.
Cellobiose <=> D-Glucose. Cellobiose + H2O <=> 2 D-Glucose (R00306, EC 3.2.1.21). Catalysed by beta-glucosidase: C1N71_05995.
Cellodextrin <=> Cellobiose. Cellodextrin + (n-2) H2O <=> (n-2) D-Glucose + Cellobiose (R02887, EC 3.2.1.21). Catalysed by beta-glucosidase: C1N71_05995.
beta-D-Glucoside <=> D-Glucose. beta-D-Glucoside + H2O <=> D-Glucose + ROH (R03527, EC 3.2.1.21). Catalysed by beta-glucosidase: C1N71_05995.
D-Glucuronolactone <=> D-Glucarate. D-Glucuronolactone + NAD+ + 2 H2O <=> D-Glucarate + NADH + H+ (R02957, EC 1.2.1.3). Catalysed by aldehyde dehydrogenase (NAD+): C1N71_05465.
L-Xylulose <=> L-Xylulose 1-phosphate. ATP + L-Xylulose <=> ADP + L-Xylulose 1-phosphate (R01902, EC 2.7.1.5). Catalysed by rhamnulokinase: C1N71_01950.
O-Succinyl-L-homoserine <=> 2-Oxobutanoate. O-Succinyl-L-homoserine + H2O <=> 2-Oxobutanoate + Succinate + Ammonia (R00999, EC 2.5.1.48). Catalysed by cystathionine gamma-synthase: C1N71_03005, C1N71_06930.
O-Succinyl-L-homoserine <=> L-Homocysteine. O-Succinyl-L-homoserine + Hydrogen sulfide <=> L-Homocysteine + Succinate (R01288, EC 2.5.1.48). Catalysed by cystathionine gamma-synthase: C1N71_03005, C1N71_06930.
Indole-3-acetaldehyde <=> Indole-3-acetate. Indole-3-acetaldehyde + NAD+ + H2O <=> Indole-3-acetate + NADH + H+ (R02678, EC 1.2.1.3). Catalysed by aldehyde dehydrogenase (NAD+): C1N71_05465.
(Indol-3-yl)acetamide <=> Indole-3-acetate. (Indol-3-yl)acetamide + H2O <=> Indole-3-acetate + Ammonia (R03096, EC 3.5.1.4). Catalysed by amidase: C1N71_08275, C1N71_10140.
Phenylacetyl-CoA <=> Phenylacetic acid. Phenylacetyl-CoA + H2O <=> Phenylacetic acid + CoA (R09840, EC 3.1.2.-). Catalysed by acyl-CoA thioesterase: C1N71_13885.
L-Formylkynurenine <=> Formylanthranilate. L-Formylkynurenine + H2O <=> Formylanthranilate + L-Alanine (R03936, EC 3.7.1.3). Catalysed by kynureninase: C1N71_02965.
Anthranilate <=> L-Kynurenine. L-Kynurenine + H2O <=> Anthranilate + L-Alanine (R00987, EC 3.7.1.3). Catalysed by kynureninase: C1N71_02965.
3-Hydroxyanthranilate <=> Cinnavalininate. 2 3-Hydroxyanthranilate + 4 Oxygen <=> Cinnavalininate + 2 Superoxide + 2 Hydrogen peroxide + 2 H+ (R02670, EC 1.11.1.6). Catalysed by catalase: C1N71_00900.
Nicotinate D-ribonucleotide <=> Nicotinate. Nicotinate D-ribonucleotide + Diphosphate + ADP + Orthophosphate <=> Nicotinate + 5-Phospho-alpha-D-ribose 1-diphosphate + ATP + H2O + H+ (R01724, EC 6.3.4.21). Catalysed by nicotinate phosphoribosyltransferase: C1N71_05115.
Nicotinate <=> Nicotinamide. Nicotinamide + H2O <=> Nicotinate + Ammonia (R01268, EC 3.5.1.19). Catalysed by nicotinamidase/pyrazinamidase: C1N71_03305.
Nicotinate D-ribonucleotide <=> Deamino-NAD+. Deamino-NAD+ + H2O <=> AMP + Nicotinate D-ribonucleotide (R03004, EC 3.6.1.22). Catalysed by NAD+ diphosphatase: C1N71_05005.
Nicotinate D-ribonucleotide <=> Nicotinate D-ribonucleoside. Nicotinate D-ribonucleotide + H2O <=> Nicotinate D-ribonucleoside + Orthophosphate (R03346, EC 3.1.3.5). Catalysed by 5'-nucleotidase: C1N71_01470; 5'-nucleotidase: C1N71_01695.
Nicotinate D-ribonucleoside <=> Nicotinate. Nicotinate D-ribonucleoside + Orthophosphate <=> Nicotinate + alpha-D-Ribose 1-phosphate + H+ (R02295, EC 2.4.2.1). Catalysed by purine-nucleoside phosphorylase: C1N71_03530.
NAD+ <=> NADP+. ATP + NAD+ <=> ADP + NADP+ (R00104, EC 2.7.1.23). Catalysed by NAD+ kinase: C1N71_09215.
dGDP <=> dGTP. dGTP + Pyruvate <=> dGDP + Phosphoenolpyruvate (R01858, EC 2.7.1.40). Catalysed by pyruvate kinase: pyk.
dGDP <=> dGMP. ATP + dGMP <=> ADP + dGDP (R02090, EC 2.7.4.8). Catalysed by guanylate kinase: C1N71_07605.
dCDP <=> dCMP. ATP + dCMP <=> ADP + dCDP (R01665, EC 2.7.4.25). Catalysed by CMP/dCMP kinase: cmk.
4-Methyl-2-oxopentanoate <=> L-Leucine. L-Leucine + H2O + NAD+ <=> 4-Methyl-2-oxopentanoate + Ammonia + NADH + H+ (R01088, EC 1.4.1.9). Catalysed by leucine dehydrogenase: C1N71_04655.
Links Enzyme N6-(lipoyl)lysine + 4-Methyl-2-oxopentanoate and [Dihydrolipoyllysine-residue (2-methylpropanoyl)transferase] S-(3-methylbutanoyl)dihydrolipoyllysine. 4-Methyl-2-oxopentanoate + Enzyme N6-(lipoyl)lysine <=> [Dihydrolipoyllysine-residue (2-methylpropanoyl)transferase] S-(3-methylbutanoyl)dihydrolipoyllysine + CO2 (R01702, EC 1.2.4.4). Catalysed by 2-oxoisovalerate dehydrogenase E1 component subunit alpha: C1N71_06365, C1N71_14405; 2-oxoisovalerate dehydrogenase E1 component subunit beta: C1N71_06370, C1N71_14400.
L-Alanine <=> Pyruvate. L-Alanine + NAD+ + H2O <=> Pyruvate + Ammonia + NADH + H+ (R00396, EC 1.4.1.1). Catalysed by alanine dehydrogenase: ald (C1N71_02360).
L-Alanine <=> D-Alanine (R00401, EC 5.1.1.1). Catalysed by alanine racemase: alr (C1N71_08260), C1N71_11810.
2,3-Dihydroxytoluene <=> 2-Hydroxy-6-keto-2,4-heptadienoate. 2,3-Dihydroxytoluene + Oxygen <=> 2-Hydroxy-6-keto-2,4-heptadienoate (R04089, EC 1.13.11.2). Catalysed by catechol 2,3-dioxygenase: C1N71_06335.
4-Guanidinobutanamide <=> 4-Guanidinobutanoate. 4-Guanidinobutanamide + H2O <=> 4-Guanidinobutanoate + Ammonia (R03180, EC 3.5.1.4). Catalysed by amidase: C1N71_08275, C1N71_10140.
5-Guanidino-2-oxopentanoate <=> 4-Guanidinobutanal. 5-Guanidino-2-oxopentanoate <=> 4-Guanidinobutanal + CO2 (R03178, EC 4.1.1.75). Catalysed by 5-guanidino-2-oxopentanoate decarboxylase: C1N71_00685.
Indole <=> L-Tryptophan. L-Serine + Indole <=> L-Tryptophan + H2O (R00674, EC 4.2.1.20). Catalysed by tryptophan synthase alpha chain: trpA; tryptophan synthase beta chain: trpB.
Pyridoxal phosphate <=> Pyridoxamine phosphate. Pyridoxamine phosphate + H2O + Oxygen <=> Pyridoxal phosphate + Ammonia + Hydrogen peroxide (R00277, EC 1.4.3.5). Catalysed by pyridoxamine 5'-phosphate oxidase: pdxH.
Pyridoxamine phosphate <=> Pyridoxamine. ATP + Pyridoxamine <=> ADP + Pyridoxamine phosphate (R02493, EC 2.7.1.35). Catalysed by pyridoxine kinase: C1N71_09125.
D-Gluconic acid <=> D-Glucono-1,5-lactone. D-Glucono-1,5-lactone + H2O <=> D-Gluconic acid (R01519, EC 3.1.1.17). Catalysed by gluconolactonase: C1N71_03900.
D-Gluconic acid <=> 6-Phospho-D-gluconate. ATP + D-Gluconic acid <=> ADP + 6-Phospho-D-gluconate (R01737, EC 2.7.1.12). Catalysed by gluconokinase: C1N71_03945.
O-Phospho-L-serine <=> L-Cysteine. O-Phospho-L-serine + Hydrogen sulfide <=> L-Cysteine + Orthophosphate (R07274, EC 2.5.1.47). Catalysed by cysteine synthase: cysK.
Thymine <=> Thymidine. Thymidine + Orthophosphate <=> Thymine + 2-Deoxy-D-ribose 1-phosphate (R01570, EC 2.4.2.4). Catalysed by thymidine phosphorylase: C1N71_03495.
Thymidine <=> dTMP. ATP + Thymidine <=> ADP + dTMP (R01567, EC 2.7.1.21). Catalysed by thymidine kinase: C1N71_03120.
dTTP <=> dTMP. dTTP + H2O <=> dTMP + Diphosphate (R11323, EC 3.6.1.-). Catalysed by nucleoside triphosphate pyrophosphatase: C1N71_03600.
Thymidine <=> dTMP. dTMP + H2O <=> Thymidine + Orthophosphate (R01569, EC 3.1.3.5). Catalysed by 5'-nucleotidase: C1N71_01470; 5'-nucleotidase: C1N71_01695.
3-Oxopimeloyl-CoA <=> Glutaryl-CoA. 3-Oxopimeloyl-CoA + CoA <=> Glutaryl-CoA + Acetyl-CoA (R05586, EC 2.3.1.16). Catalysed by acetyl-CoA acyltransferase: C1N71_07865, C1N71_10775.
Biotin <=> Biotinyl-5'-AMP. ATP + Biotin <=> Diphosphate + Biotinyl-5'-AMP (R01074, EC 6.3.4.15). Catalysed by BirA family transcriptional regulator, biotin operon repressor / biotin---[acetyl-CoA-carboxylase] ligase: C1N71_03635.
Biotinyl-5'-AMP <=> Holo-[carboxylase]. Biotinyl-5'-AMP + Apo-[carboxylase] <=> AMP + Holo-[carboxylase] (R05145, EC 6.3.4.15). Catalysed by BirA family transcriptional regulator, biotin operon repressor / biotin---[acetyl-CoA-carboxylase] ligase: C1N71_03635.
HCO3- <=> CO2. HCO3- + H+ <=> CO2 + H2O (R10092, EC 4.2.1.1). Catalysed by carbonic anhydrase: C1N71_13715.
ADP-glucose <=> alpha-Maltose 1-phosphate. ADP-glucose + D-Glucose 1-phosphate <=> ADP + alpha-Maltose 1-phosphate (R11530, EC 2.4.1.342). Catalysed by alpha-maltose-1-phosphate synthase: C1N71_07150.
alpha-Maltose 1-phosphate <=> Amylose. alpha-Maltose 1-phosphate + Amylose(n) <=> Orthophosphate + Amylose(n+2) (R09994, EC 2.4.99.16). Catalysed by starch synthase (maltosyl-transferring): C1N71_05715.
Starch <=> Dextrin. Starch <=> Dextrin + Maltose (R02112, EC 3.2.1.1). Catalysed by maltose alpha-D-glucosyltransferase / alpha-amylase: treS (C1N71_00965).
Maltodextrin <=> Maltose. Maltodextrin + H2O <=> Maltose (R11262, EC 3.2.1.1). Catalysed by maltose alpha-D-glucosyltransferase / alpha-amylase: treS.
Maltose <=> D-Glucose. Maltose + H2O <=> 2 D-Glucose (R00028, EC 3.2.1.20). Catalysed by alpha-glucosidase: C1N71_02815.
Maltose <=> alpha,alpha-Trehalose (R01557, EC 5.4.99.16). Catalysed by maltose alpha-D-glucosyltransferase / alpha-amylase: treS.
Maltose <=> D-Glucose. Amylose + n D-Glucose <=> n Maltose (R05196, EC 2.4.1.25). Catalysed by 4-alpha-glucanotransferase: C1N71_11420.
Maltose <=> alpha-Maltose 1-phosphate. ATP + Maltose <=> ADP + alpha-Maltose 1-phosphate (R09945, EC 2.7.1.175). Catalysed by maltokinase: C1N71_10810.
4a-Hydroxytetrahydrobiopterin <=> Dihydrobiopterin. 4a-Hydroxytetrahydrobiopterin <=> Dihydrobiopterin + H2O (R04734, EC 4.2.1.96). Catalysed by 4a-hydroxytetrahydrobiopterin dehydratase: C1N71_06455.
Tetrahydrobiopterin <=> 7,8-Dihydrobiopterin. Tetrahydrobiopterin + NADP+ <=> 7,8-Dihydrobiopterin + NADPH + H+ (R11765, EC 1.5.1.3). Catalysed by dihydrofolate reductase: C1N71_09505.
Naringenin <=> Naringenin 7-O-beta-D-glucoside. Naringenin 7-O-beta-D-glucoside + H2O <=> Naringenin + beta-D-Glucose (R13081, EC 3.2.1.21). Catalysed by beta-glucosidase: C1N71_05995.
(S)-4-Hydroxymandelonitrile <=> Dhurrin. Dhurrin + H2O <=> (S)-4-Hydroxymandelonitrile + beta-D-Glucose (R10035, EC 3.2.1.21). Catalysed by beta-glucosidase: C1N71_05995.
